Path2Models BMID000000141086: Amino sugar and nucleotide sugar metabolism
Organism: Thermoanaerobacter pseudethanolicus (strain ATCC 33223 / 39E)
29 reactions and 49 genes.
The model assigns no subsystems; reactions are grouped by the KEGG pathway of their KEGG reaction, so a group may be only a fragment of its pathway. Arrows are two-way because the pipeline did not curate directions.

- UDP-D-glucose(2-) ⇌ UDP-alpha-D-galactose in the intracellular. UDP-glucose 4-epimerase (EC 5.1.3.2), encoded by Teth39_0604 or MetaCyc_GH4W_625_MONOMER.
- alpha-D-galactose 1-phosphate(2-) + UDP-D-glucose(2-) ⇌ alpha-D-glucose 1-phosphate(2-) + UDP-alpha-D-galactose in the intracellular. UDP-glucose:alpha-D-galactose-1-phosphate uridylyltransferase (EC 2.7.7.12), encoded by Teth39_0602 or Teth39_2003 or MetaCyc_GH4W_623_MONOMER or MetaCyc_GH4W_2056_MONOMER.
- alpha-D-glucose 6-phosphate(2-) ⇌ alpha-D-glucose 1-phosphate(2-) in the intracellular. alpha-D-Glucose 1-phosphate 1,6-phosphomutase (EC 5.4.2.10, 5.4.2.2, 5.4.2.5, 5.4.2.6, 5.4.2.8), encoded by Teth39_1557 or MetaCyc_GH4W_1598_MONOMER.
- H(+) + diphosphate(3-) + UDP-D-glucose(2-) ⇌ H(+) + UTP (3-) + alpha-D-glucose 1-phosphate(2-) in the intracellular. UTP:alpha-D-glucose-1-phosphate uridylyltransferase (EC 2.7.7.9), encoded by Teth39_1556 or MetaCyc_GH4W_1597_MONOMER.
- H(+) + diphosphate(3-) + UDP-N-acetyl-alpha-D-glucosamine(2-) ⇌ H(+) + UTP (3-) + N-acetyl-alpha-D-glucosamine 1-phosphate(2-) in the intracellular. UTP:N-acetyl-alpha-D-glucosamine-1-phosphate uridylyltransferase (EC 2.7.7.23), encoded by Teth39_0161 or MetaCyc_GH4W_164_MONOMER.
- H(+) + CoA + N-acetyl-alpha-D-glucosamine 1-phosphate(2-) ⇌ acetyl-CoA(4-) + alpha-D-glucosamine 1-phosphate(1-) in the intracellular. Acetyl-CoA:D-glucosamine-1-phosphate N-acetyltransferase (EC 2.3.1.157), encoded by Teth39_0161 or MetaCyc_GH4W_164_MONOMER.
- H(+) + CoA + N-acetyl-D-glucosamine 6-phosphate ⇌ acetyl-CoA(4-) + 2-ammonio-2-deoxy-D-glucopyranose 6-phosphate(1-) in the intracellular. acetyl-CoA:D-glucosamine-6-phosphate N-acetyltransferase (EC 2.3.1.4), encoded by Teth39_2028.
- L-glutamine zwitterion + beta-D-fructofuranose 6-phosphate(2-) ⇌ 2-ammonio-2-deoxy-D-glucopyranose 6-phosphate(1-) + L-glutamate in the intracellular. L-glutamine:D-fructose-6-phosphate isomerase (deaminating) (EC 2.6.1.16), encoded by Teth39_0472 or Teth39_0756 or Teth39_0992 or MetaCyc_GH4W_492_MONOMER.
- H2O + 2-ammonio-2-deoxy-D-glucopyranose 6-phosphate(1-) ⇌ NH4(+) + beta-D-fructofuranose 6-phosphate(2-) in the intracellular. D-glucosamine-6-phosphate aminohydrolase (ketol isomerizing) (EC 3.5.99.6), encoded by Teth39_0992 or Teth39_0756 or Teth39_0472 or MetaCyc_GH4W_1025_MONOMER.
- beta-D-fructofuranose 6-phosphate(2-) ⇌ alpha-D-glucose 6-phosphate(2-) in the intracellular. alpha-D-Glucose 6-phosphate ketol-isomerase (EC 5.3.1.9), encoded by Teth39_0694 or MetaCyc_GH4W_715_MONOMER.
- 2 H(+) + alpha-D-glucose 6-phosphate(2-) + Protein histidine ⇌ D-glucopyranose + Protein N(pi)-phospho-L-histidine in the intracellular. Protein-N(pai)-phosphohistidine:sugar N(pai)-phosphotransferase (EC 2.7.1.69), encoded by Teth39_1822.
- 2 H(+) + D-mannopyranose 6-phosphate(2-) + Protein histidine ⇌ D-mannopyranose + Protein N(pi)-phospho-L-histidine in the intracellular. Protein-N(pai)-phosphohistidine:sugar N(pai)-phosphotransferase (EC 2.7.1.69), encoded by Teth39_2067 or Teth39_2068 or Teth39_2069 or Teth39_2070.
- 2 H(+) + N-acetyl-beta-muramate 6-phosphate + Protein histidine ⇌ N-acetylmuramate + Protein N(pi)-phospho-L-histidine in the intracellular. Protein-N(pai)-phosphohistidine:sugar N(pai)-phosphotransferase (EC 2.7.1.69), encoded by Teth39_1822.
- 2 H(+) + N-acetyl-D-glucosamine 6-phosphate + Protein histidine ⇌ N-acetyl-D-glucosamine + Protein N(pi)-phospho-L-histidine in the intracellular. Protein-N(pai)-phosphohistidine:sugar N(pai)-phosphotransferase (EC 2.7.1.69), encoded by Teth39_1823.
- H(+) + D-mannopyranose 6-phosphate(2-) + ADP ⇌ D-mannopyranose + ATP in the intracellular. ATP:D-mannose 6-phosphotransferase (EC 2.7.1.1, 2.7.1.7), encoded by Teth39_2067 or Teth39_2068 or Teth39_2069 or Teth39_2070.
- H(+) + alpha-D-glucose 6-phosphate(2-) + ADP ⇌ ATP + alpha-D-glucose in the intracellular. ATP:alpha-D-glucose 6-phosphotransferase (EC 2.7.1.1, 2.7.1.2), encoded by Teth39_0578 or Teth39_0991 or Teth39_2154.
- an oligophosphate + alpha-D-glucose ⇌ an oligophosphate + alpha-D-glucose 6-phosphate(2-) in the intracellular. Polyphosphate:D-glucose 6-phosphotransferase (EC 2.7.1.63), encoded by Teth39_0578 or Teth39_0991 or Teth39_2154.
- H(+) + ADP + beta-D-fructofuranose 6-phosphate(2-) ⇌ beta-D-fructofuranose + ATP in the intracellular. ATP:D-fructose 6-phosphotransferase (EC 2.7.1.1, 2.7.1.4), encoded by Teth39_0632 or MetaCyc_GH4W_653_MONOMER.
- beta-D-fructofuranose 6-phosphate(2-) ⇌ D-mannopyranose 6-phosphate(2-) in the intracellular. D-mannose-6-phosphate aldose-ketose-isomerase (EC 5.3.1.8), encoded by Teth39_0744 or MetaCyc_GH4W_768_MONOMER.
- alpha-D-mannose 1-phosphate(2-) ⇌ D-mannopyranose 6-phosphate(2-) in the intracellular. D-mannose 6-phosphate 1,6-phosphomutase (EC 5.4.2.8), encoded by Teth39_0529 or Teth39_1557 or MetaCyc_GH4W_1598_MONOMER.
- H2O + N-acetyl-D-glucosamine 6-phosphate ⇌ acetate + 2-ammonio-2-deoxy-D-glucopyranose 6-phosphate(1-) in the intracellular. N-Acetyl-D-glucosamine-6-phosphate amidohydrolase (EC 3.5.1.25), encoded by Teth39_2028 or MetaCyc_GH4W_2081_MONOMER.
- alpha-D-glucosamine 1-phosphate(1-) ⇌ 2-ammonio-2-deoxy-D-glucopyranose 6-phosphate(1-) in the intracellular. D-Glucosamine 1-phosphate 1,6-phosphomutase (EC 5.4.2.10, 5.4.2.2), encoded by Teth39_0471 or MetaCyc_GH4W_491_MONOMER.
- H(+) + diphosphate(3-) + UDP-alpha-D-galactose ⇌ H(+) + UTP (3-) + alpha-D-galactose 1-phosphate(2-) in the intracellular. UTP:alpha-D-galactose-1-phosphate uridylyltransferase (EC 2.7.7.10), encoded by Teth39_0602 or Teth39_2003.
- H(+) + alpha-D-galactose 1-phosphate(2-) + ADP ⇌ ATP + D-galactopyranose in the intracellular. ATP:D-galactose 1-phosphotransferase (EC 2.7.1.6), encoded by Teth39_0603.
- UDP-N-acetyl-alpha-D-glucosamine(2-) + phosphoenolpyruvate ⇌ UDP-N-acetyl-3-O-(1-carboxylatovinyl)-alpha-D-glucosamine + phosphate in the intracellular. Phosphoenolpyruvate:UDP-N-acetyl-D-glucosamine 1-carboxyvinyl-transferase (EC 2.5.1.7), encoded by Teth39_0103 or Teth39_0814 or Teth39_2100 or MetaCyc_GH4W_106_MONOMER or MetaCyc_GH4W_845_MONOMER or MetaCyc_GH4W_2153_MONOMER.
- H(+) + NADH(2-) + UDP-N-acetyl-3-O-(1-carboxylatovinyl)-alpha-D-glucosamine ⇌ UDP-N-acetyl-alpha-D-muramate + NAD(+) in the intracellular. UDP-N-acetylmuramate:NADP+ oxidoreductase (EC 1.1.1.158), encoded by Teth39_0664.
- H(+) + UDP-N-acetyl-3-O-(1-carboxylatovinyl)-alpha-D-glucosamine + NADPH ⇌ NADP(+) + UDP-N-acetyl-alpha-D-muramate in the intracellular. UDP-N-acetylmuramate:NADP+ oxidoreductase (EC 1.1.1.158), encoded by Teth39_0664 or MetaCyc_GH4W_685_MONOMER.
- H(+) + GTP + alpha-D-mannose 1-phosphate(2-) ⇌ diphosphate(3-) + GDP-alpha-D-mannose in the intracellular. GTP:alpha-D-mannose-1-phosphate guanylyltransferase (EC 2.7.7.13), encoded by Teth39_0529 or Teth39_1623 or Teth39_2179 or MetaCyc_GH4W_1664_MONOMER.
- H(+) + GDP-alpha-D-mannose + phosphate ⇌ H(+) + GDP(2-) + alpha-D-mannose 1-phosphate(2-) in the intracellular. GDP:D-mannose-1-phosphate guanylyltransferase (EC 2.7.7.22), encoded by Teth39_0529 or Teth39_1623 or Teth39_2179 or MetaCyc_GH4W_1664_MONOMER.

Genes: Teth39_1822, Teth39_0694, MetaCyc_GH4W_715_MONOMER, Teth39_1557, MetaCyc_GH4W_1598_MONOMER, Teth39_0578, Teth39_0991, Teth39_2154, Teth39_1556, MetaCyc_GH4W_1597_MONOMER, Teth39_2067, Teth39_2068, Teth39_2069, Teth39_2070, Teth39_0632, MetaCyc_GH4W_653_MONOMER, Teth39_0744, MetaCyc_GH4W_768_MONOMER, Teth39_0529, Teth39_1623, Teth39_2179, MetaCyc_GH4W_1664_MONOMER, Teth39_0604, MetaCyc_GH4W_625_MONOMER, Teth39_0602, Teth39_2003, MetaCyc_GH4W_623_MONOMER, MetaCyc_GH4W_2056_MONOMER, Teth39_0603, Teth39_0472, Teth39_0756, Teth39_0992, MetaCyc_GH4W_492_MONOMER, Teth39_0161, MetaCyc_GH4W_164_MONOMER, MetaCyc_GH4W_1025_MONOMER, Teth39_2028, MetaCyc_GH4W_2081_MONOMER, Teth39_0471, MetaCyc_GH4W_491_MONOMER, Teth39_0103, Teth39_0814, Teth39_2100, MetaCyc_GH4W_106_MONOMER, MetaCyc_GH4W_845_MONOMER, MetaCyc_GH4W_2153_MONOMER, Teth39_0664, MetaCyc_GH4W_685_MONOMER, Teth39_1823